Nitrogen metabolism in Microcystis aeruginosa PCC 9806
Subsystem of Microcystis_aeruginosa_PCC_9806_net_KBase_model (jackmeersman/ComputationalBiologyResearch), a genome-scale metabolic model of Microcystis aeruginosa PCC 9806. It holds 6 reactions and 8 genes.
The model file names no subsystems; reactions are grouped by the subsystem or pathway that their identifiers have in BiGG, VMH, KEGG or MetaCyc, so a group may be only a fragment of its pathway.

- H+ + H2CO3 <=> H2O + CO2 in the cytosol_0. carbonate hydro lyase carbon dioxide forming (EC 4.2.1.1), encoded by kb|g.24953.CDS.3533 or kb|g.24953.CDS.1620 or kb|g.24953.CDS.256 or kb|g.24953.CDS.4479.
- H2O + NAD + NH3 <=> NADH + 2 H+ + Hydroxylamine in the cytosol_0. ammonia NAD oxidoreductase (EC 1.7.1.10, 1.7.99.1), encoded by kb|g.24953.CDS.1705.
- 2 H2O + NH3 + 6 Oxidizedferredoxin <=> 8 H+ + Nitrite + 6 Reducedferredoxin in the cytosol_0. Ammonia:ferredoxin oxidoreductase (EC 1.7.7.1), encoded by kb|g.24953.CDS.3025.
- 3 NADH + 5 H+ + Nitrite => 2 H2O + 3 NAD + NH3 in the cytosol_0. ammonium-hydroxide:NADP+ oxidoreductase (EC 1.6.6.-, 1.7.1.15, 1.7.1.4), encoded by kb|g.24953.CDS.3252.
- H+ + H2CO3 + Cyanate <=> CO2 + Carbamate in the cytosol_0. Cyanate C-N-lyase (EC 4.2.1.104), encoded by kb|g.24953.CDS.1368.
- 2 H+ + Carbamate <=> CO2 + NH3 in the cytosol_0. carbamate hydro-lyase (EC 3.5.1.110, 4.2.1.104), encoded by kb|g.24953.CDS.1368.

Genes: kb|g.24953.CDS.3252, kb|g.24953.CDS.1368, kb|g.24953.CDS.3533, kb|g.24953.CDS.1620, kb|g.24953.CDS.256, kb|g.24953.CDS.4479, kb|g.24953.CDS.1705, kb|g.24953.CDS.3025